AGORA2 Mycobacterium abscessus 5S 0422: Cell wall biosynthesis
Organism: Mycobacterium abscessus 5S 0422
56 reactions and 21 genes.
Reactions are grouped by the subsystem they have in other AGORA2 strains.

1. CDP-glycerol polyglycerophosphate glycerophosphotransferase
   N-Acetyl-beta-D-mannosaminyl-1,4-N-acetyl-D- glucosaminyldiphosphoundecaprenol + 45 CDPglycerol <=> 45 CMP + 45 H+ + Prenol-45n teichoic acid  (cytoplasm)

2. D-alanine-polyphosphoribitol ligase
   45 D-alanine + 45 ATP + Prenol-45n teichoic acid => 45 AMP + 45 H2O + 45 Diphosphate + Prenol-45n teichoic acid-alanine substituted  (cytoplasm)

3. Teichoic acid D-alanine substituted export
   Peptidoglycan polymer (n-1 subunits) + Prenol-45n teichoic acid-alanine substituted <=> glycerol teichoic acid (n=45), linked, D-ala substituted + Undecaprenyl phosphate  (cytoplasm)

4. UDP-N-acetylglucosamine:undecaprenylphosphate N-acetylglucosamine -1-phosphate transferase, EC 2.7.8.33
   UDP-N-acetyl-alpha-D-glucosamine(2-) + Undecaprenyl phosphate => UMP + Undecaprenyl diphospho N-acetyl-glucosamine  (cytoplasm)
   Genes: HK05_RS19090

5. Minor teichoic acid synthesis (n=30)
   H2O + 30 UDP-N-acetyl-D-galactosamine(2-) + 30 UDPglucose <=> minor teichoic acid (acetylgalactosamine glucose phosphate, n=30) + 30 UDP + 30 UMP  (cytoplasm)

6. phospho-N-acetylmuramoyl-pentapeptide-transferase (gamma-glutamate), EC 2.7.8.13
   UDP-N-acetylmuramoyl-L-alanyl-gamma-D-glutamyl-L-lysyl-D-alanyl-D-alanine + Undecaprenyl phosphate => Undecaprenyl-diphospho-N-acetylmuramoyl-L-alanyl-gamma-D-glutamyl-L-lysyl-D-alanyl-D-alanine + UMP  (cytoplasm)
   Genes: HK05_RS16620

7. UDP-N-acetylglucosamine-N-acetylmuramyl-(pentapeptide)pyrophosphoryl-undecaprenol N-acetylglucosamine transferase, EC 2.4.1.227
   Undecaprenyl-diphospho-N-acetylmuramoyl-L-alanyl-gamma-D-glutamyl-L-lysyl-D-alanyl-D-alanine + UDP-N-acetyl-alpha-D-glucosamine(2-) => H+ + Undecaprenyl-diphospho-N-acetylmuramoyl-(N-acetylglucosamine)-L-alanyl-gamma-D-glutamyl-L-lysyl-D-alanyl-D-alanine + UDP  (cytoplasm)
   Genes: HK05_RS16605

8. glutamine synthetase (uaaGgla), EC 6.3.1.2
   ATP + Ammonium + Undecaprenyl-diphospho-N-acetylmuramoyl-(N-acetylglucosamine)-L-alanyl-gamma-D-glutamyl-L-lysyl-D-alanyl-D-alanine => ADP + H+ + phosphate + Undecaprenyl-diphospho-N-acetylmuramoyl-(N-acetylglucosamine)-L-alanyl-D-isoglutaminyl-L-lysyl-D-alanyl-D-alanine  (cytoplasm)
   Genes: HK05_RS16970 or HK05_RS17055

9. phospho-N-acetylmuramoyl-pentapeptide-transferase (meso-2,6-diaminopimelate), EC 2.7.8.13
   Undecaprenyl phosphate + UDP-N-acetylmuramoyl-L-alanyl-D-glutamyl-meso-2,6-diaminopimeloyl-D-alanyl-D-alanine => Undecaprenyl-diphospho-N-acetylmuramoyl-L-alanyl-D-glutamyl-meso-2,6-diaminopimeloyl-D-alanyl-D-alanine + UMP  (cytoplasm)
   Genes: HK05_RS16620

10. UDP-N-acetylglucosamine-N-acetylmuramyl-(pentapeptide)pyrophosphoryl-undecaprenol N-acetylglucosamine transferase, EC 2.4.1.227
   UDP-N-acetyl-alpha-D-glucosamine(2-) + Undecaprenyl-diphospho-N-acetylmuramoyl-L-alanyl-D-glutamyl-meso-2,6-diaminopimeloyl-D-alanyl-D-alanine => H+ + Undecaprenyl-diphospho-N-acetylmuramoyl-(N-acetylglucosamine)-L-ala-D-glu-meso-2,6-diaminopimeloyl-D-ala-D-ala + UDP  (cytoplasm)
   Genes: HK05_RS16605

11. glutamine synthetase (uaagmda), EC 6.3.1.2
   ATP + Ammonium + Undecaprenyl-diphospho-N-acetylmuramoyl-(N-acetylglucosamine)-L-ala-D-glu-meso-2,6-diaminopimeloyl-D-ala-D-ala => ADP + H+ + phosphate + Undecaprenyl-diphospho-N-acetylmuramoyl-(N-acetylglucosamine)-L-alanyl-D-glutaminyl-meso-2,6-diaminopimeloyl-D-alanyl-D-alanine  (cytoplasm)
   Genes: HK05_RS16970 or HK05_RS17055

12. Peptidoglycan subunit synthesis
   Peptidoglycan polymer (n-1 subunits) + H+ + Undecaprenyl-diphospho-N-acetylmuramoyl-(N-acetylglucosamine)-L-ala-D-glu-meso-2,6-diaminopimeloyl-D-ala-D-ala => Peptidoglycan polymer (n subunits) + CO2 + Undecaprenyl diphosphate  (cytoplasm)
   Genes: HK05_RS09170 or HK05_RS00175

13. undecaprenyl-diphosphatase, EC 3.6.1.27
   H2O + Undecaprenyl diphosphate => H+ + phosphate + Undecaprenyl phosphate  (cytoplasm)
   Genes: HK05_RS16400

14. Teichoic acid glucose substituted export
   Peptidoglycan polymer (n-1 subunits) + Prenol-45n teichoic acid-glucose substituted <=> glycerol teichoic acid (n=45), linked, glucose substituted + Undecaprenyl phosphate  (cytoplasm)

15. Teichoic acid unsubstituted export
   Peptidoglycan polymer (n-1 subunits) + Prenol-45n teichoic acid <=> glycerol teichoic acid (n=45), linked, unsubstituted + Undecaprenyl phosphate  (cytoplasm)

16. Polyglycerol-phosphate alpha-glucosyltransferase
   Prenol-45n teichoic acid + 45 UDPglucose <=> 45 H+ + Prenol-45n teichoic acid-glucose substituted + 45 UDP  (cytoplasm)
   Genes: HK05_RS16755

17. Ethanolamine ammonia-lyase, EC 4.3.1.7
   Ethanolamine => Acetaldehyde + Ammonium  (cytoplasm)
   Genes: HK05_RS13230 or HK05_RS05200 or HK05_RS05205 or HK05_RS13235

18. glucosamine-1-phosphate N-acetyltransferase, EC 2.3.1.157
   Acetyl-CoA + D-Glucosamine 1-phosphate => N-Acetyl-D-glucosamine 1-phosphate + CoA + H+  (cytoplasm)
   Genes: 1001731.3.1057_5_4.peg

19. glutamine synthetase (uaaAgld), EC 6.3.1.2
   ATP + Ammonium + Undecaprenyl-diphospho-N-acetylmuramoyl-(N-acetylglucosamine)-L-alanyl-D-glutamyl-L-lysyl-D-alanyl-D-alanine => ADP + H+ + phosphate + Undecaprenyl-diphospho-N-acetylmuramoyl-(N-acetylglucosamine)-L-alanyl-D-glutaminyl-L-lysyl-D-alanyl-D-alanine  (cytoplasm)
   Genes: HK05_RS16970 or HK05_RS17055

20. isoheptadecanoyl-UDP-glucosyltransferase (monoglucosyl)
   1,2-Diisoheptadecanoyl-sn-glycerol + UDPglucose <=> H+ + Monoglucosyl-1,2 diisoheptadecanoylglycerol + UDP  (cytoplasm)

21. isoheptadecanoyl-UDP-glucosyltransferase (diglucosyl)
   Monoglucosyl-1,2 diisoheptadecanoylglycerol + UDPglucose <=> Diglucosyl-1,2 diisoheptadecanoylglycerol + H+ + UDP  (cytoplasm)

22. isoheptadecanoyl-lipoteichoic acid synthesis (n=24), linked, unsubstituted, EC 2.7.8.12
   24 CDPglycerol + Diglucosyl-1,2 diisoheptadecanoylglycerol <=> 24 CMP + 24 H+ + Isoheptadecanoyllipoteichoic acid (n=24), linked, unsubstituted  (cytoplasm)

23. Isoheptadecanoyl-lipoteichoic acid synthesis n=24 linked glucose substituted
   Isoheptadecanoyllipoteichoic acid (n=24), linked, unsubstituted + 24 UDPglucose <=> 24 H+ + Isoheptadecanoyllipoteichoic acid (n=24), linked, glucose substituted + 24 UDP  (cytoplasm)
   Genes: HK05_RS16755

24. Isoheptadecanoyl-lipoteichoic acid synthesis n=24 unlinked D-alanine substituted
   24 D-alanine + 24 ATP + Isoheptadecanoyllipoteichoic acid (n=24), linked, unsubstituted => 24 AMP + 24 H2O + Isoheptadecanoyllipoteichoic acid (n=24), linked, D-alanine substituted + 24 Diphosphate  (cytoplasm)

25. isoheptadecanoyl-lipoteichoic acid synthesis (n=24), linked, N-acetylglucosamine substituted, EC 2.7.8.-
   Isoheptadecanoyllipoteichoic acid (n=24), linked, unsubstituted + 24 UDP-N-acetyl-alpha-D-glucosamine(2-) <=> 24 H+ + Isoheptadecanoyllipoteichoic acid (n=24), linked, N-acetyl-D-glucosamine + 24 UDP  (cytoplasm)
   Genes: HK05_RS19090

26. phosphoglucosamine mutase, EC 5.4.2.10
   D-Glucosamine 1-phosphate <=> D-Glucosamine 6-phosphate  (cytoplasm)
   Genes: 1001731.3.4130_3.peg

27. Stearoyl-UDP-glucosyltransferase monoglucosyl
   1,2-Diacyl-sn-glycerol (dioctadecanoyl, n-C18:0) + UDPglucose => H+ + Monoglucosyl-1,2 distearoylglycerol + UDP  (cytoplasm)

28. Stearoyl-UDP-glucosyltransferase diglucosyl
   Monoglucosyl-1,2 distearoylglycerol + UDPglucose => Diglucosyl-1,2 distearoylglycerol + H+ + UDP  (cytoplasm)

29. stearoyl-lipoteichoic acid synthesis (n=24), linked, unsubstituted, EC 2.7.8.12
   24 CDPglycerol + Diglucosyl-1,2 distearoylglycerol <=> 24 CMP + 24 H+ + Stearoyllipoteichoic acid (n=24), linked, unsubstituted  (cytoplasm)

30. Stearoyl-lipoteichoic acsd synthesis n=24 linked glucose substituted
   Stearoyllipoteichoic acid (n=24), linked, unsubstituted + 24 UDPglucose <=> 24 H+ + Stearoyllipoteichoic acid (n=24), linked, glucose substituted + 24 UDP  (cytoplasm)
   Genes: HK05_RS16755

31. Stearoyl-lipoteichoic acid synthesis n=24 unlinked D-alanine substituted
   24 D-alanine + 24 ATP + Stearoyllipoteichoic acid (n=24), linked, unsubstituted => 24 AMP + 24 H2O + 24 Diphosphate + Stearoyllipoteichoic acid (n=24), linked, D-alanine substituted  (cytoplasm)

32. stearoyl-lipoteichoic acid synthesis (n=24), linked, N-acetylglucosamine substituted, EC 2.7.8.-
   Stearoyllipoteichoic acid (n=24), linked, unsubstituted + 24 UDP-N-acetyl-alpha-D-glucosamine(2-) <=> 24 H+ + Stearoyllipoteichoic acid (n=24), linked, N-acetyl-D-glucosamine + 24 UDP  (cytoplasm)
   Genes: HK05_RS19090

33. DTDP-4-Dehydrorhamnose 3, 5-Epimerase, EC 5.1.3.13
   dTDP-4-dehydro-6-deoxy-alpha-D-glucose(2-) => dTDP-4-dehydro-6-deoxy-L-mannose(2-)  (cytoplasm)
   Genes: HK05_RS05435

34. anteisoheptadecanoyl-lipoteichoic acid synthesis (n=24), linked, unsubstituted, EC 2.7.8.12
   24 CDPglycerol + Diglucosyl-1,2 dianteisoheptadecanoylglycerol <=> Anteisoheptadecanoyllipoteichoic acid (n=24), linked, unsubstituted + 24 CMP + 24 H+  (cytoplasm)

35. Anteisoheptadecanoyl-lipoteichoic acid synthesis n=24 linked glucose substituted
   Anteisoheptadecanoyllipoteichoic acid (n=24), linked, unsubstituted + 24 UDPglucose <=> Anteisoheptadecanoyllipoteichoic acid (n=24), linked, glucose substituted + 24 H+ + 24 UDP  (cytoplasm)
   Genes: HK05_RS16755

36. Anteisoheptadecanoyl-lipoteichoic acid synthesis n=24 unlinked D-alanine substituted
   Anteisoheptadecanoyllipoteichoic acid (n=24), linked, unsubstituted + 24 D-alanine + 24 ATP => Anteisoheptadecanoyllipoteichoic acid (n=24), linked, D-alanine substituted + 24 AMP + 24 H2O + 24 Diphosphate  (cytoplasm)

37. anteisoheptadecanoyl-lipoteichoic acid synthesis (n=24), linked, N-acetylglucosamine substituted, EC 2.7.8.-
   Anteisoheptadecanoyllipoteichoic acid (n=24), linked, unsubstituted + 24 UDP-N-acetyl-alpha-D-glucosamine(2-) <=> Anteisoheptadecanoyllipoteichoic acid (n=24), linked, N-acetyl-D-glucosamine + 24 H+ + 24 UDP  (cytoplasm)
   Genes: HK05_RS19090

38. Myristoyl-lipoteichoic acid synthesis n=24 linked glucose substituted
   Myristoyllipoteichoic acid (n=24), linked, unsubstituted + 24 UDPglucose <=> 24 H+ + Myristoyllipoteichoic acid (n=24), linked, glucose substituted + 24 UDP  (cytoplasm)
   Genes: HK05_RS16755

39. Palmitoyl-lipoteichoic acid synthesis n=24 linked glucose substituted
   Palmitoyllipoteichoic acid (n=24), linked, unsubstituted + 24 UDPglucose <=> 24 H+ + Palmitoyllipoteichoic acid (n=24), linked, glucose substituted + 24 UDP  (cytoplasm)
   Genes: HK05_RS16755

40. Anteisopentadecanoyl-lipoteichoic acid synthesis n=24 linked glucose substituted
   Anteisopentadecanoyllipoteichoic acid (n=24), linked, unsubstituted + 24 UDPglucose <=> Anteisopentadecanoyllipoteichoic acid (n=24), linked, glucose substituted + 24 H+ + 24 UDP  (cytoplasm)
   Genes: HK05_RS16755

41. Isotetradecanoyl-lipoteichoic acid synthesis n=24 linked glucose substituted
   Isotetradecanoyllipoteichoic acid (n=24), linked, unsubstituted + 24 UDPglucose <=> 24 H+ + Isotetradecanoyllipoteichoic acid (n=24), linked, glucose substituted + 24 UDP  (cytoplasm)
   Genes: HK05_RS16755

42. Isopentadecanoyl-lipoteichoic acid synthesis n=24 linked glucose substituted
   Isopentadecanoyllipoteichoic acid (n=24), linked, unsubstituted + 24 UDPglucose <=> 24 H+ + Isopentadecanoyllipoteichoic acid (n=24), linked, glucose substituted + 24 UDP  (cytoplasm)
   Genes: HK05_RS16755

43. Isohexadecanoyl-lipoteichoic acid synthesis n=24 linked glucose substituted
   Isohexadecanoyllipoteichoic acid (n=24), linked, unsubstituted + 24 UDPglucose <=> 24 H+ + Isohexadecanoyllipoteichoic acid (n=24), linked, glucose substituted + 24 UDP  (cytoplasm)
   Genes: HK05_RS16755

44. myristoyl-lipoteichoic acid synthesis (n=24), linked, N-acetylglucosamine substituted, EC 2.7.8.-
   Myristoyllipoteichoic acid (n=24), linked, unsubstituted + 24 UDP-N-acetyl-alpha-D-glucosamine(2-) <=> 24 H+ + Myristoyllipoteichoic acid (n=24), linked, N-acetyl-D-glucosamine + 24 UDP  (cytoplasm)
   Genes: HK05_RS19090

45. palmitoyl-lipoteichoic acid synthesis (n=24), linked, N-acetylglucosamine substituted, EC 2.7.8.-
   Palmitoyllipoteichoic acid (n=24), linked, unsubstituted + 24 UDP-N-acetyl-alpha-D-glucosamine(2-) <=> 24 H+ + Palmitoyllipoteichoic acid (n=24), linked, N-acetyl-D-glucosamine + 24 UDP  (cytoplasm)
   Genes: HK05_RS19090

46. anteisopentadecanoyl-lipoteichoic acid synthesis (n=24), linked, N-acetylglucosamine substituted, EC 2.7.8.-
   Anteisopentadecanoyllipoteichoic acid (n=24), linked, unsubstituted + 24 UDP-N-acetyl-alpha-D-glucosamine(2-) <=> Anteisopentadecanoyllipoteichoic acid (n=24), linked, N-acetyl-D-glucosamine + 24 H+ + 24 UDP  (cytoplasm)
   Genes: HK05_RS19090

47. isotetradecanoyl-lipoteichoic acid synthesis (n=24), linked, N-acetylglucosamine substituted, EC 2.7.8.-
   Isotetradecanoyllipoteichoic acid (n=24), linked, unsubstituted + 24 UDP-N-acetyl-alpha-D-glucosamine(2-) <=> 24 H+ + Isotetradecanoyllipoteichoic acid (n=24), linked, N-acetyl-D-glucosamine + 24 UDP  (cytoplasm)
   Genes: HK05_RS19090

48. isopentadecanoyl-lipoteichoic acid synthesis (n=24), linked, N-acetylglucosamine substituted, EC 2.7.8.-
   Isopentadecanoyllipoteichoic acid (n=24), linked, unsubstituted + 24 UDP-N-acetyl-alpha-D-glucosamine(2-) <=> 24 H+ + Isopentadecanoyllipoteichoic acid (n=24), linked, N-acetyl-D-glucosamine + 24 UDP  (cytoplasm)
   Genes: HK05_RS19090

49. isohexadecanoyl-lipoteichoic acid synthesis (n=24), linked, N-acetylglucosamine substituted, EC 2.7.8.-
   Isohexadecanoyllipoteichoic acid (n=24), linked, unsubstituted + 24 UDP-N-acetyl-alpha-D-glucosamine(2-) <=> 24 H+ + Isohexadecanoyllipoteichoic acid (n=24), linked, N-acetyl-D-glucosamine + 24 UDP  (cytoplasm)
   Genes: HK05_RS19090

50. UDP-N-acetylenolpyruvoylglucosamine reductase, EC 1.1.1.158
   H+ + NADPH + UDP-N-acetyl-3-O-(1-carboxyvinyl)-D-glucosamine => NADP+ + UDP-N-acetylmuramate  (cytoplasm)
   Genes: HK05_RS27610

51. UDP-N-acetylmuramoyl-L-alanine synthetase, EC 6.3.2.8
   L-alanine + ATP + UDP-N-acetylmuramate => ADP + H+ + phosphate + UDP-N-acetylmuramoyl-L-alanine  (cytoplasm)
   Genes: HK05_RS16600

52. UDP-N-acetylmuramoyl-L-alanyl-D-glutamate synthetase, EC 6.3.2.9
   ATP + D-Glutamate + UDP-N-acetylmuramoyl-L-alanine => ADP + H+ + phosphate + UDP-N-acetylmuramoyl-L-alanyl-D-glutamate  (cytoplasm)
   Genes: HK05_RS16615

53. UDP-N-acetylmuramoyl-L-alanyl-D-glutamyl-meso-2,6-diaminopimelate synthetase, EC 6.3.2.13
   meso-2,6-Diaminoheptanedioate + ATP + UDP-N-acetylmuramoyl-L-alanyl-D-glutamate => ADP + H+ + phosphate + UDP-N-acetylmuramoyl-L-alanyl-D-gamma-glutamyl-meso-2,6-diaminopimelate  (cytoplasm)
   Genes: HK05_RS16630

54. UDP-N-acetylmuramoyl-L-alanyl-D-glutamyl-meso-2,6-diaminopimeloyl-D-alanyl-D-alanine synthetase, EC 6.3.2.15
   D-Alanyl-D-alanine + ATP + UDP-N-acetylmuramoyl-L-alanyl-D-gamma-glutamyl-meso-2,6-diaminopimelate => ADP + H+ + phosphate + UDP-N-acetylmuramoyl-L-alanyl-D-glutamyl-meso-2,6-diaminopimeloyl-D-alanyl-D-alanine  (cytoplasm)

55. Undecaprenyl diphosphate synthase, EC 2.5.1.31
   Farnesyl diphosphate + 8 Isopentenyl diphosphate => 8 Diphosphate + Undecaprenyl diphosphate  (cytoplasm)

56. URFGTT, EC 2.1.1.-
   2-Octaprenyl-6-methoxy-1,4-benzoquinone + S-Adenosyl-L-methionine => 2-Octaprenyl-3-methyl-6-methoxy-1,4-benzoquinone + S-Adenosyl-L-homocysteine + H+  (cytoplasm)
   Genes: 1001731.3.4314_13.peg